Lreu_draft_3_refined_part02 (Lactobacillus_reuteri_MM41A_GEM): Citric Acid Cycle
Organism: Limosilactobacillus reuteri
6 reactions and 12 genes.
The model file names no subsystems; reactions are grouped by the subsystem or pathway that their identifiers have in BiGG, VMH, KEGG or MetaCyc, so a group may be only a fragment of its pathway.

reaction | equation | compartment | EC | gene rule | PMID
isocitrate dehydrogenase (NADP) | Isocitrate + NADP+ ⇌ 2-Oxoglutarate + CO2 + NADPH | cytosol | 1.1.1.42 | MBLCLPDI_00686 | -
2-Oxogluterate dehydrogenase | 2-Oxoglutarate + CoA + NAD+ → CO2 + NADH + Succinyl-CoA | cytosol | 1.2.1.52, 1.2.4.2, 1.8.1.4, 2.3.1.61 | MBLCLPDI_00716 and b0727_missing and b0726_missing | -
fumarate reductase | Fumarate + Menaquinol 7 → Menaquinone 7 + Succinate | cytosol | 1.3.5.1 | MBLCLPDI_01688 and MBLCLPDI_00096 and MBLCLPDI_00212 and MBLCLPDI_00097 | -
Succinate dehydrogenase | FAD + Succinate ⇌ FADH2 + Fumarate | cytosol | 1.3.5.1 | MBLCLPDI_00097 | -
Fumarase | Fumarate + H2O ⇌ L-Malate | cytosol | 4.2.1.2 | b4122_missing or b1612_missing or MBLCLPDI_01689 | -
malate dehydrogenase | L-Malate + NAD+ ⇌ H+ + NADH + Oxaloacetate | cytosol | 1.1.1.37, 1.1.1.299 | MBLCLPDI_01545 | -